176279.9 (emmamglass/PATHGENN): Benzoate degradation
Organism: Staphylococcus epidermidis RP62A
5 reactions and 6 genes.
The model file names no subsystems; reactions are grouped by the subsystem or pathway that their identifiers have in BiGG, VMH, KEGG or MetaCyc, so a group may be only a fragment of its pathway.
Identifiers like sacs:SUSAZ_05460 are KEGG genes, often of other species, which seem to stand in for this genome's matching genes.

1. 2-Hydroxy-4-oxobutane-1,2,4-tricarboxylate 2,3-hydro-lyase, EC 4.2.1.83
   4-Carboxy-4-hydroxy-2-oxoadipate <-> 4-Oxalomesaconate + H2O  (cytosol)
   Genes: sacs:SUSAZ_05460

2. 4-Carboxymethylbut-3-en-4-olide enol-lactonohydrolase, EC 3.1.1.24
   3-oxoadipate-enol-lactone + H2O <-> 3-Oxoadipate + H+  (cytosol)
   Genes: pll:I858_003645 or sscu:CEP64_11260

3. Catechol:oxygen 2,3-oxidoreductase(decyclizing), EC 1.13.11.2
   Catechol + O2 -> 2-Hydroxymuconic semialdehyde + H+  (cytosol)
   Genes: ser:SERP0760 or ser:SERP2083

4. 2,3-dihydroxybenzenesulfonate 2,3-dioxygenase, EC 1.13.11.2
   3-Sulfocatechol + H2O + O2 -> 2 H+ + Sulfite + 2-Hydroxymuconate  (cytosol)
   Genes: ser:SERP0760 or ser:SERP2083

5. 4-oxalocrotonate tautomerase, EC 5.3.2.-, 5.3.2.6
   2-Hydroxymuconate <-> 4-Oxalocrotonate  (cytosol)
   Genes: ser:SERP0934

Genes: ser:SERP0934, sacs:SUSAZ_05460, pll:I858_003645, sscu:CEP64_11260, ser:SERP0760, ser:SERP2083